One subsystem of AGORA 1.03 Neisseria macacae ATCC 33926, a genome-scale metabolic model of Neisseria macacae ATCC 33926: 27 reactions and 22 genes.

- chorismate + L-glutamine -> 4-amino-4-deoxychorismate + L-glutamate(1-) in the cytosol. 4-amino-4-deoxychorismate synthase (EC 2.6.1.85), encoded by g.28897.CDS.1573 or g.28897.CDS.1573 or g.28897.CDS.2631.
- 4-amino-4-deoxychorismate -> 4-Aminobenzoate + H+ + pyruvate in the cytosol. 4-aminobenzoate synthase (EC 4.1.3.38), encoded by g.28897.CDS.2631.
- 2-Amino-4-hydroxy-6-hydroxymethyl-7,8-dihydropteridine + 4-Aminobenzoate -> Dihydropteroate + H2O in the cytosol. dihydropteroate synthase, encoded by g.28897.CDS.989.
- ATP + Dihydropteroate + L-glutamate(1-) -> ADP + 7,8-Dihydrofolate + H+ + phosphate in the cytosol. dihydrofolate synthase (EC 6.3.2.12, 6.3.2.17), encoded by (g.28897.CDS.2623 or g.28897.CDS.2492 or g.28897.CDS.2591) and (g.28897.CDS.2492 or g.28897.CDS.2591 or g.28897.CDS.2623).
- 7,8-Dihydrofolate + NADP+ <-> Folate + NADPH in the cytosol. dihydrofolate reductase, encoded by g.28897.CDS.2253.
- 7,8-Dihydrofolate + H+ + NADPH <-> NADP+ + 5,6,7,8-Tetrahydrofolate in the cytosol. Dihydrofolate Reductase (EC 1.5.1.3), encoded by g.28897.CDS.2253.
- ATP + L-glutamate(1-) + 5,6,7,8-Tetrahydrofolate -> ADP + H+ + phosphate + Tetrahydrofolyl-[Glu](2) in the cytosol. TetrahydrofolateL-glutamate gamma-ligase (ADP-forming) (EC 6.3.2.17), encoded by (g.28897.CDS.2492 or g.28897.CDS.2591 or g.28897.CDS.2623) and (g.28897.CDS.2623 or g.28897.CDS.2492 or g.28897.CDS.2591).
- ATP + Formate + 5,6,7,8-Tetrahydrofolate -> 10-Formyltetrahydrofolate + ADP + phosphate in the cytosol. Formate-Tetrahydrofolate Ligase, encoded by g.28897.CDS.902.
- 10-Formyltetrahydrofolate + ATP + 4 L-glutamate(1-) -> 10-formyltetrahydrofolate-[Glu](5) + ADP + 3 H2O + H+ + phosphate in the cytosol. Folylpolyglutamate Synthetase (10Fthf), encoded by (g.28897.CDS.2623 or g.28897.CDS.2492 or g.28897.CDS.2591) and (g.28897.CDS.2492 or g.28897.CDS.2623 or g.28897.CDS.2591).
- H2O + 5,10-Methenyltetrahydrofolate <-> 10-Formyltetrahydrofolate + H+ in the cytosol. Methenyltetrahydrofolate Cyclohydrolase (EC 1.5.1.15, 3.5.4.9), encoded by g.28897.CDS.902 or (g.28897.CDS.2437 and g.28897.CDS.2437).
- 5-Formiminotetrahydrofolate + L-glutamate(1-) <-> N-Formimidoyl-L-glutamate + H+ + 5,6,7,8-Tetrahydrofolate in the cytosol. Glutamate formiminotransferase (EC 2.1.2.5) @ Glutamate formyltransferase, encoded by g.28897.CDS.2396 or g.28897.CDS.71 or g.28897.CDS.2461.
- Glycine + NAD+ + 5,6,7,8-Tetrahydrofolate -> CO2 + 5,10-Methylenetetrahydrofolate + NADH + Ammonium in the cytosol. Glycine Cleavage System (EC 1.4.4.2, 1.8.1.4, 2.1.2.10), encoded by g.28897.CDS.1097.
- 5-Methyltetrahydrofolate + NADP+ <-> 2 H+ + 5,10-Methylenetetrahydrofolate + NADPH in the cytosol. methylenetetrahydrofolate reductase NADPH2, encoded by g.28897.CDS.1881.
- 5,10-Methylenetetrahydrofolate + NADP+ <-> 5,10-Methenyltetrahydrofolate + NADPH in the cytosol. Methylenetetrahydrofolate Dehydrogenase (NADP) (EC 1.5.1.5), encoded by g.28897.CDS.2437 and g.28897.CDS.2437.
- 5-formyltetrahydrofolate(2-) + H+ <-> H2O + 5,10-Methenyltetrahydrofolate in the cytosol. aminomethyltransferase, encoded by g.28897.CDS.1097.
- 5,10-Methylenetetrahydrofolate + NAD+ <-> 5,10-Methenyltetrahydrofolate + NADH in the cytosol. Methylenetetrahydrofolate Dehydrogenase (NAD) (EC 1.5.1.15), no gene assigned.
- 5-Methyltetrahydrofolate + NAD+ <-> 2 H+ + 5,10-Methylenetetrahydrofolate + NADH in the cytosol. 5-Methyltetrahydrofolate:NAD+ Oxidoreductase / Ec:1.5.1.20, encoded by g.28897.CDS.1881.
- 2-Amino-4-hydroxy-6-hydroxymethyl-7,8-dihydropteridine diphosphate + 4-Aminobenzoate -> Dihydropteroate + Diphosphate in the cytosol. dihydropteroate synthase (EC 2.5.1.15), encoded by g.28897.CDS.989.
- 7,8-dihydroneopterin 3-triphosphate(4-) + 3 H2O -> Dihydroneopterin + 2 H+ + 3 phosphate in the cytosol. alkaline phosphatase (Dihydroneopterin) (EC 3.1.3.1), encoded by g.28897.CDS.1353 or g.28897.CDS.1411 or g.28897.CDS.619.
- Dihydroneopterin -> 2-Amino-4-hydroxy-6-hydroxymethyl-7,8-dihydropteridine + glycolaldehyde in the cytosol. dihydroneopterin aldolase, encoded by g.28897.CDS.1461.
- 2-Amino-4-hydroxy-6-hydroxymethyl-7,8-dihydropteridine + ATP -> 2-Amino-4-hydroxy-6-hydroxymethyl-7,8-dihydropteridine diphosphate + AMP + H+ in the cytosol. 2-amino-4-hydroxy-6-hydroxymethyldihydropteridine diphosphokinase, encoded by g.28897.CDS.1057.
- 7,8-dihydroneopterin 3-triphosphate(4-) + H2O -> Dihydroneopterin monophosphate + H+ + Diphosphate in the cytosol. Dihydroneopterin triphosphate pyrophosphatase (EC 3.6.1.67), encoded by g.28897.CDS.77.
- 5-formyltetrahydrofolate(2-) + ATP -> ADP + 5,10-Methenyltetrahydrofolate + phosphate in the cytosol. 5-Formethyltetrahydrofolate Cyclo-Ligase (EC 6.3.3.2), encoded by g.28897.CDS.542.
- GTP + H2O -> Formamidopyrimidine nucleoside triphosphate in the cytosol. GTP 7, 8-8, 9-Dihydrolase (EC 3.5.4.16), encoded by g.28897.CDS.1308.
- Formamidopyrimidine nucleoside triphosphate + H2O -> 2,5-Diaminopyrimidine nucleoside triphosphate + Formate + H+ in the cytosol. Formamidopyrimidine Nucleoside Triphosphate 7, 8-8, 9-Dihydrolase (EC 3.5.4.16), encoded by g.28897.CDS.1308.
- 2,5-Diaminopyrimidine nucleoside triphosphate -> 2,5-Diamino-6-(5-triphosphoryl-3,4-trihydroxy-2-oxopentyl)- amino-4-oxopyrimidine in the cytosol. GTP 7, 8-8, 9-Dihydrolase (EC 3.5.4.16), encoded by g.28897.CDS.1308.
- 7,8-dihydroneopterin 3-triphosphate(4-) + H2O -> 2,5-Diamino-6-(5-triphosphoryl-3,4-trihydroxy-2-oxopentyl)- amino-4-oxopyrimidine in the cytosol. 2-Amino-4-Hydroxy-6- (Erythro-1, 2, 3-Trihydroxypropyl) Dihydropteridine Triphosphate 7, 8-8, 9-Dihydrolase (EC 3.5.4.16), encoded by g.28897.CDS.1308.

Genes: g.28897.CDS.2631, g.28897.CDS.1573, g.28897.CDS.1353, g.28897.CDS.1411, g.28897.CDS.619, g.28897.CDS.2253, g.28897.CDS.2623, g.28897.CDS.2492, g.28897.CDS.2591, g.28897.CDS.1461, g.28897.CDS.989, g.28897.CDS.77, g.28897.CDS.1097, g.28897.CDS.542, g.28897.CDS.902, g.28897.CDS.2396, g.28897.CDS.71, g.28897.CDS.2461, g.28897.CDS.1057, g.28897.CDS.1881, g.28897.CDS.2437, g.28897.CDS.1308

Subsystem: Folate metabolism